Exchange and demand reactions in Synechococcus elongatus PCC 7942 = FACHB-805
Subsystem of Synechococcus elongatus PCC 7942_GCF_000012525.1.seed (wupeng1998/PEAR), a genome-scale metabolic model of Synechococcus elongatus PCC 7942 = FACHB-805. It holds 41 reactions.

Boundary reactions, extracellular, both ways: H+; Ca2+; Cu2+; NH3; Ni2+; Phosphate; Zn2+; K+; Sulfate; Na+; Co2+; Cl-; Mg; Mn2+; H2O; fe3; O2; D-Glucose; Fe2+.
Boundary reactions, extracellular, leaves the system: Pb; PPi; Cd2+; L-Leucine; Cys-Gly; Amylotriose; Maltose; Hg2+; H2S2O3; Maltohexaose; L-Isoleucine; BIOT; L-Valine; Ala-Ala; Methanol; CO2; Enterobactin; Fe-enterochlin.
Boundary reactions, cytosol, leaves the system: S-Adenosyl-4-methylthio-2-oxobutanoate; Biomass; glycogen(n-1); 5'-Deoxyadenosine.